Glutathione metabolism in Orientia tsutsugamushi
Subsystem of 784.27 (emmamglass/PATHGENN), a genome-scale metabolic model of Orientia tsutsugamushi. It holds 3 reactions and 3 genes.
The model file names no subsystems; reactions are grouped by the subsystem or pathway that their identifiers have in BiGG, VMH, KEGG or MetaCyc, so a group may be only a fragment of its pathway.
Identifiers like ott:OTT_1639 are KEGG genes, often of other species, which seem to stand in for this genome's matching genes.

- NADP + Isocitrate -> NADPH + CO2 + 2-Oxoglutarate in the cytosol. Isocitrate Dehydrogenase (Nadp+) (EC 1.1.1.42), encoded by ott:OTT_1639.
- R-S-Cysteinylglycine + H2O <-> R-S-Alanine + Glycine in the cytosol. Cytosol Aminopeptidase (EC 3.4.11.1, 3.4.11.2, 3.4.11.23), encoded by tig:THII_3486 or ott:OTT_0601.
- Cys-Gly + H2O <-> Glycine + L-Cysteine in the cytosol. L-cysteinylglycine dipeptidase (EC 3.4.11.1, 3.4.11.2, 3.4.11.23), encoded by tig:THII_3486 or ott:OTT_0601.

Genes: ott:OTT_1639, tig:THII_3486, ott:OTT_0601